One subsystem of SRR9220259.asm1 (Gibbons-Lab/2021_microbiome_course_data), a genome-scale metabolic model of an organism or community that the file does not name: 47 reactions and 18 genes.
The model file names no subsystems; reactions are grouped by the subsystem or pathway that their identifiers have in BiGG, VMH, KEGG or MetaCyc, so a group may be only a fragment of its pathway.

1. Adenylate kinase (Inorganic triphosphate), EC 2.7.4.3
   AMP + Inorganic triphosphate <-> ADP + Diphosphate  (cytosol)
   Genes: k141_205_6

2. Adenylate kinase (Inorganic triphosphate)
   AMP + Inorganic triphosphate <-> ADP + Diphosphate  (cytosol)
   Genes: k141_205_6

3. NCAIR synthetase and NCAIR mutase
   5-amino-1-(5-phospho-D-ribosyl)imidazole + ATP + Bicarbonate -> 5-amino-1-(5-phospho-D-ribosyl)imidazole-4-carboxylate + ADP + H+ + Phosphate  (cytosol)
   Genes: k141_70_10 and k141_70_11

4. ATP pyridoxal 5'-phosphotransferase
   ATP + Pyridoxamine -> ADP + Pyridoxamine 5'-phosphate + H+  (cytosol)
   Genes: k141_194_6

5. Carbamate kinase
   ATP + CO2 + Ammonium -> ADP + Carbamoyl phosphate + 2 H+  (cytosol)
   Genes: k141_78_65

6. Aspartate carbamoyltransferase
   L-Aspartate + Carbamoyl phosphate -> N-Carbamoyl-L-aspartate + H+ + Phosphate  (cytosol)
   Genes: k141_186_6

7. DTTP cytidine 5'-phosphotransferase
   Cytidine + DTTP <-> CMP + DTDP + H+  (cytosol)
   Genes: k141_169_24

8. CTP synthase  NH3, EC 6.3.4.2
   ATP + Ammonium + UTP -> ADP + CTP + 2 H+ + Phosphate  (cytosol)
   Genes: k141_220_96

9. Cytidine kinase (ATP)
   ATP + Cytidine -> ADP + CMP + H+  (cytosol)
   Genes: k141_169_24

10. Cytidine kinase (GTP)
   Cytidine + GTP -> CMP + GDP + H+  (cytosol)
   Genes: k141_169_24

11. Cytidylate kinase (dCMP,dGTP)
   Cytidine + DGTP <-> CMP + DGDP + H+  (cytosol)
   Genes: k141_169_24

12. DATP cytidine 5'-phosphotransferase
   Cytidine + DATP -> CMP + DADP + H+  (cytosol)
   Genes: k141_169_24

13. DATP uridine 5'-phosphotransferase
   DATP + Uridine -> DADP + UMP + H+  (cytosol)
   Genes: k141_169_24

14. DCTP cytidine 5'-phosphotransferase
   Cytidine + DCTP -> CMP + DCDP + H+  (cytosol)
   Genes: k141_169_24

15. DGTP uridine 5'-phosphotransferase
   DGTP + Uridine -> DGDP + UMP + H+  (cytosol)
   Genes: k141_169_24

16. Dihydoorotic acid dehydrogenase NAD
   (S)-Dihydroorotate + Nicotinamide adenine dinucleotide -> H+ + Nicotinamide adenine dinucleotide - reduced + Orotate  (cytosol)
   Genes: k141_195_180

17. Deoxyribokinase
   ATP + Deoxyribose -> 2-Deoxy-D-ribose 5-phosphate + ADP + H+  (cytosol)
   Genes: k141_60_6

18. DTTP uridine 5'-phosphotransferase
   DTTP + Uridine -> DTDP + UMP + H+  (cytosol)
   Genes: k141_169_24

19. DUTP cytidine 5'-phosphotransferase
   Cytidine + DUTP -> CMP + DUDP + H+  (cytosol)
   Genes: k141_169_24

20. DUTP diphosphatase
   DUTP + H2O -> DUMP + Diphosphate + H+  (cytosol)
   Genes: k141_256_26

21. 5'-nucleotidase (dUMP)
   DUMP + H2O -> Deoxyuridine + Phosphate  (cytosol)
   Genes: k141_7_46

22. Deoxyuridine phosphorylase
   Deoxyuridine + Phosphate <-> 2-Deoxy-D-ribose 1-phosphate + Uracil  (cytosol)
   Genes: k141_113_28 or k141_113_30

23. Purine-nucleoside phosphorylase (Deoxyadenosine)
   Deoxyadenosine + Phosphate <-> 2-Deoxy-D-ribose 1-phosphate + Adenine  (cytosol)
   Genes: k141_113_28

24. Purine-nucleoside phosphorylase (Deoxyguanosine)
   Deoxyguanosine + Phosphate <-> 2-Deoxy-D-ribose 1-phosphate + Guanine  (cytosol)
   Genes: k141_113_28

25. Purine-nucleoside phosphorylase (Deoxyinosine)
   Deoxyinosine + Phosphate <-> 2-Deoxy-D-ribose 1-phosphate + Hypoxanthine  (cytosol)
   Genes: k141_113_28

26. Purine-nucleoside phosphorylase (Inosine)
   Inosine + Phosphate <-> Hypoxanthine + Alpha-D-Ribose 1-phosphate  (cytosol)
   Genes: k141_113_28

27. Purine-nucleoside phosphorylase (Adenosine)
   Adenosine + Phosphate <-> Adenine + Alpha-D-Ribose 1-phosphate  (cytosol)
   Genes: k141_113_28

28. Purine-nucleoside phosphorylase (Xanthosine)
   Phosphate + Xanthosine <-> Alpha-D-Ribose 1-phosphate + Xanthine  (cytosol)
   Genes: k141_113_28

29. Pyrimidine-nucleoside phosphorylase (cytosine)
   Cytidine + Phosphate <-> Cytosine + Alpha-D-Ribose 1-phosphate  (cytosol)
   Genes: k141_113_30

30. DUTP uridine 5'-phosphotransferase
   DUTP + Uridine -> DUDP + UMP + H+  (cytosol)
   Genes: k141_169_24

31. Glutamyl-tRNA synthetase
   ATP + L-Glutamate + TRNA (Glu) -> AMP + L-Glutamyl-tRNA(Glu) + Diphosphate  (cytosol)
   Genes: k141_254_1

32. 5-Methylcytosine aminohydrolase, EC 3.5.4.1
   5-Methylcytosine + H2O + H+ -> Ammonium + Thymine  (cytosol)
   Genes: k141_232_40

33. Nucleoside triphosphate pyrophosphorylase (ditp)
   DITP(4-) + H2O -> DIMP C10H12N4O7P + Diphosphate + H+  (cytosol)
   Genes: k141_14_19

34. Nucleoside triphosphate pyrophosphorylase (xtp)
   H2O + XTP -> Diphosphate + Xanthosine 5'-phosphate + H+  (cytosol)
   Genes: k141_14_19

35. Nucleoside triphosphate pyrophosphorylase (dgtp)
   DGTP + H2O -> DGMP + Diphosphate + H+  (cytosol)
   Genes: k141_14_19

36. Nucleoside triphosphate pyrophosphorylase (gtp)
   GTP + H2O -> GMP + Diphosphate + H+  (cytosol)
   Genes: k141_14_19

37. Nucleoside triphosphate pyrophosphorylase (utp)
   H2O + UTP -> Diphosphate + UMP + H+  (cytosol)
   Genes: k141_14_19

38. Nucleoside triphosphate pyrophosphorylase (itp)
   H2O + ITP -> IMP + Diphosphate + H+  (cytosol)
   Genes: k141_14_19

39. Purine-nucleoside phosphorylase (Guanosine)
   Guanosine + Phosphate -> Guanine + Alpha-D-Ribose 1-phosphate  (cytosol)
   Genes: k141_113_28

40. Pyrimidine-nucleoside phosphorylase (uracil)
   Phosphate + Uridine -> Alpha-D-Ribose 1-phosphate + Uracil  (cytosol)
   Genes: k141_113_30

41. UTP cytidine 5'-phosphotransferase
   Cytidine + UTP -> CMP + UDP + H+  (cytosol)
   Genes: k141_169_24

42. DCTP uridine 5'-phosphotransferase
   DCTP + Uridine -> DCDP + UMP + H+  (cytosol)
   Genes: k141_169_24

43. UTP uridine 5'-phosphotransferase
   Uridine + UTP -> UDP + UMP + H+  (cytosol)
   Genes: k141_169_24

44. Uridine kinase (ATP:Uridine)
   ATP + Uridine -> ADP + UMP + H+  (cytosol)
   Genes: k141_169_24

45. Uridine kinase (GTP:Uridine)
   GTP + Uridine -> GDP + UMP + H+  (cytosol)
   Genes: k141_169_24

46. Uridine kinase (ITP:Uridine)
   ITP + Uridine -> IDP + UMP + H+  (cytosol)
   Genes: k141_169_24

47. ITP cytidine 5'-phosphotransferase
   Cytidine + ITP -> CMP + IDP + H+  (cytosol)
   Genes: k141_16_2

Genes: k141_205_6, k141_70_10, k141_70_11, k141_186_6, k141_194_6, k141_78_65, k141_169_24, k141_220_96, k141_195_180, k141_60_6, k141_113_28, k141_113_30, k141_256_26, k141_254_1, k141_232_40, k141_7_46, k141_14_19, k141_16_2

Subsystem: Nucleotide Metabolism